Recon2.2_FBC_trimmed_final (PhysiCelldFBA/dfba_sbml_models): Tetrahydrobiopterin
Organism: an organism or community that the file does not name
4 reactions and 3 genes.
The model file names no subsystems; reactions are grouped by the subsystem or pathway that their identifiers have in BiGG, VMH, KEGG or MetaCyc, so a group may be only a fragment of its pathway.

1. GTP cyclohydrolase I, nuclear, EC 3.5.4.16
   GTP(4-) + H2O → 7,8-dihydroneopterin 3'-triphosphate(4-) + formate + H+  (nucleus)
   Genes: HGNC_4193

2. Tetrahydrobiopterin-4a-carbinolamine dehydratase
   4a-hydroxytetrahydrobiopterin → 6,7-dihydrobiopterin + H2O  (cytoplasm)
   Genes: HGNC_8646

3. 6,7-dihydropteridine reductase, EC 1.5.1.34
   6,7-dihydrobiopterin + H+ + NADH(2-) → NAD(1-) + 5,6,7,8-tetrahydrobiopterin  (cytoplasm)
   Genes: HGNC_9752

4. 6,7-dihydropteridine reduction
   5-methyltetrahydrofolate(2-) + 6,7-dihydrobiopterin → H+ + (6R)-5,10-methylenetetrahydrofolate(2-) + 5,6,7,8-tetrahydrobiopterin  (cytoplasm)

Genes: HGNC_9752, HGNC_4193, HGNC_8646